One subsystem of Path2Models BMID000000141862, a genome-scale metabolic model of Bacillus thuringiensis subsp. konkukian (strain 97-27): 2 reactions and 5 genes.
The model assigns no subsystems; reactions are grouped by the KEGG pathway of their KEGG reaction, so a group may be only a fragment of its pathway. Arrows are two-way because the pipeline did not curate directions.

1. R04257, EC 1.14.-.-
   piceatannol <-> trans-resveratrol  (intracellular)
   Genes: BT9727_1776 or BT9727_1844 or BT9727_2410 or BT9727_2414

2. S-Adenosyl-L-methionine:caffeoyl-CoA 3-O-methyltransferase, EC 2.1.1.104
   H(+) + S-adenosyl-L-homocysteine + feruloyl-CoA <-> S-adenosyl-L-methionine + caffeoyl-CoA  (intracellular)
   Genes: MetaCyc_GJID_2329_MONOMER

Subsystem: Stilbenoid, diarylheptanoid and gingerol biosynthesis